A KEGG organism pathway
Organism: Staphylococcus aureus M1 (MRSA) (Prokaryotes > Bacteria > Bacilli > Staphylococcus)
Genes are placed on KEGG's reference pathway by orthology. The organism may not use every step.

[Reaction sequence 1]
1) D-Fructose 6-phosphate => D-Glucosamine 6-phosphate. L-Glutamine + D-Fructose 6-phosphate <=> L-Glutamate + D-Glucosamine 6-phosphate (R00768, EC 2.6.1.16). Catalysed by glutamine---fructose-6-phosphate transaminase (isomerizing): BN843_21890.
2) D-Glucosamine 6-phosphate => alpha-D-Glucosamine 1-phosphate. alpha-D-Glucosamine 1-phosphate <=> D-Glucosamine 6-phosphate (R02060, EC 5.4.2.10). Catalysed by phosphoglucosamine mutase: BN843_21950.
3) alpha-D-Glucosamine 1-phosphate => N-Acetyl-alpha-D-glucosamine 1-phosphate. Acetyl-CoA + alpha-D-Glucosamine 1-phosphate <=> CoA + N-Acetyl-alpha-D-glucosamine 1-phosphate (R05332, EC 2.3.1.157). Catalysed by bifunctional UDP-N-acetylglucosamine pyrophosphorylase / glucosamine-1-phosphate N-acetyltransferase: BN843_4830.
4) N-Acetyl-alpha-D-glucosamine 1-phosphate => UDP-N-acetyl-alpha-D-glucosamine. UTP + N-Acetyl-alpha-D-glucosamine 1-phosphate <=> Diphosphate + UDP-N-acetyl-alpha-D-glucosamine (R00416, EC 2.7.7.23). Catalysed by bifunctional UDP-N-acetylglucosamine pyrophosphorylase / glucosamine-1-phosphate N-acetyltransferase: BN843_4830.
5) UDP-N-acetyl-alpha-D-glucosamine => UDP-N-acetyl-3-(1-carboxyvinyl)-D-glucosamine. Phosphoenolpyruvate + UDP-N-acetyl-alpha-D-glucosamine <=> UDP-N-acetyl-3-(1-carboxyvinyl)-D-glucosamine + Orthophosphate (R00660, EC 2.5.1.7). Catalysed by UDP-N-acetylglucosamine 1-carboxyvinyltransferase: BN843_21370, BN843_21610.
6) UDP-N-acetyl-3-(1-carboxyvinyl)-D-glucosamine => UDP-N-acetylmuramate. UDP-N-acetylmuramate + NAD+ <=> UDP-N-acetyl-3-(1-carboxyvinyl)-D-glucosamine + NADH + H+ (R03191, EC 1.3.1.98). Catalysed by UDP-N-acetylmuramate dehydrogenase: BN843_7380. Alternatively: UDP-N-acetylmuramate + NADP+ <=> UDP-N-acetyl-3-(1-carboxyvinyl)-D-glucosamine + NADPH + H+ (R03192, EC 1.3.1.98). Catalysed by UDP-N-acetylmuramate dehydrogenase: BN843_7380.

[Reaction sequence 2]
1) UDP-N-acetyl-alpha-D-glucosamine => UDP-2-acetamido-2,6-dideoxy-beta-L-arabino-hexos-4-ulose. UDP-N-acetyl-alpha-D-glucosamine <=> UDP-2-acetamido-2,6-dideoxy-beta-L-arabino-hexos-4-ulose + H2O (R09697, EC 4.2.1.115). Catalysed by UDP-N-acetylglucosamine 4,6-dehydratase: BN843_1590.
2) UDP-2-acetamido-2,6-dideoxy-beta-L-arabino-hexos-4-ulose <=> UDP-2-acetamido-2,6-dideoxy-beta-L-lyxo-4-hexulose (R12553, EC 1.1.1.367). Catalysed by UDP-2-acetamido-2,6-beta-L-arabino-hexul-4-ose reductase: BN843_1600.
3) UDP-2-acetamido-2,6-dideoxy-beta-L-lyxo-4-hexulose => UDP-2-acetamido-2,6-dideoxy-beta-L-talose. UDP-2-acetamido-2,6-dideoxy-beta-L-lyxo-4-hexulose + NADPH + H+ <=> UDP-2-acetamido-2,6-dideoxy-beta-L-talose + NADP+ (R12552, EC 1.1.1.367). Catalysed by UDP-2-acetamido-2,6-beta-L-arabino-hexul-4-ose reductase: BN843_1600.
4) UDP-2-acetamido-2,6-dideoxy-beta-L-talose <=> UDP-N-acetyl-beta-L-fucosamine (R10676, EC 5.1.3.28). Catalysed by UDP-N-acetyl-L-fucosamine synthase: BN843_1610.

[Reaction sequence 3]
1) alpha-D-Glucose => alpha-D-Glucose 6-phosphate. ATP + alpha-D-Glucose <=> ADP + alpha-D-Glucose 6-phosphate (R01786, EC 2.7.1.2). Catalysed by glucokinase: BN843_15520.
2) alpha-D-Glucose 6-phosphate => D-Glucose 1-phosphate. D-Glucose 1-phosphate <=> alpha-D-Glucose 6-phosphate (R00959, EC 5.4.2.2). Catalysed by phosphoglucomutase: BN843_25290.
3) D-Glucose 1-phosphate => UDP-glucose. UTP + D-Glucose 1-phosphate <=> Diphosphate + UDP-glucose (R00289, EC 2.7.7.9). Catalysed by UTP--glucose-1-phosphate uridylyltransferase: BN843_25360.

[Reaction sequence 4]
1) UDP-N-acetyl-alpha-D-glucosamine <=> UDP-N-acetyl-D-mannosamine (R00420, EC 5.1.3.14). Catalysed by UDP-N-acetylglucosamine 2-epimerase (non-hydrolysing): BN843_1700, BN843_21480.
2) UDP-N-acetyl-D-mannosamine => UDP-N-acetyl-D-mannosaminouronate. UDP-N-acetyl-D-mannosamine + 2 NAD+ + H2O <=> UDP-N-acetyl-D-mannosaminouronate + 2 NADH + 2 H+ (R03317, EC 1.1.1.336). Catalysed by UDP-N-acetyl-D-mannosaminuronic acid dehydrogenase: BN843_1690.

[Further reactions]
D-Fructose 6-phosphate <=> D-Mannose 6-phosphate. D-Mannose 6-phosphate <=> D-Fructose 6-phosphate (R00772, EC 5.3.1.8). Catalysed by mannose-6-phosphate isomerase: BN843_21800, BN843_26800.
UDP-glucose <=> UDP-alpha-D-galactose (R00291, EC 5.1.3.2). Catalysed by UDP-glucose 4-epimerase: BN843_1310.
alpha-D-Glucose 6-phosphate <=> D-Fructose 6-phosphate (R13199, EC 5.3.1.9). Catalysed by glucose-6-phosphate isomerase: BN843_8670.
D-Fructose => D-Fructose 6-phosphate. ATP + D-Fructose <=> ADP + D-Fructose 6-phosphate (R00760, EC 2.7.1.4). Catalysed by fructokinase: BN843_20730.

Name of this pathway: Biosynthesis of nucleotide sugars - Staphylococcus aureus M1 (MRSA)
KEGG pathway saum01250
Class: Pathway map

[Modules complete in this genome]
UDP-Glc biosynthesis, Glc => UDP-Glc (M00549)
UDP-L-FucNAc biosynthesis, UDP-GlcNAc => UDP-L-FucNAc (M00923)
UDP-GlcNAc biosynthesis, prokaryotes, Fru-6P => UDP-GlcNAc (M00909)
UDP-MurNAc biosynthesis, Fru-6P => UDP-MurNAc (M00995)
UDP-ManNAcA biosynthesis, UDP-GlcNAc => UDP-ManNAcA (M01014)
